One subsystem of ftinit_iMiceBrain_prerefined (BaloniLab/iMiceBrain), a genome-scale metabolic model of Mus musculus: 28 reactions and 28 genes.

- H2O + Phosphoenolpyruvate + D-Mannose 6-Phosphate → Orthophosphate + 2-Keto-3-Deoxy-D-Glycero-D-Galactononic Acid 9-Phosphate in the cytoplasm. N-Acetylneuraminate 9-phosphate pyruvate-lyase (pyruvate-phosphorylating), encoded by Nans.
- H2O + 2-Keto-3-Deoxy-D-Glycero-D-Galactononic Acid 9-Phosphate → Orthophosphate + 2-Keto-3-Deoxy-D-Glycero-D-Galactononic Acid in the cytoplasm. 2-keto-3deoxy-D-glycero-D-galactononic acid phosphohydrolase, no gene assigned.
- 2 H2O + Chitin → 3 N-Acetyl-D-Glucosamine in the cytoplasm. CHTNASE, encoded by Chia1 or Mansc1 or Chit1.
- N-Acetyl-D-Glucosamine ⇌ N-Acetyl-D-Mannosamine in the cytoplasm. N-acetylglucosamine 2-epimerase (EC 5.1.3.8), encoded by Renbp.
- ATP + N-Acetyl-D-Mannosamine → ADP + H+ + N-Acetyl-D-Mannosamine 6-Phosphate in the cytoplasm. N-acetyl-D-mannosamine kinase (EC 2.7.1.60), encoded by Gne or Nagk.
- H2O + N-Acetyl-D-Mannosamine 6-Phosphate + Phosphoenolpyruvate → Orthophosphate + N-Acetylneuraminate 9-Phosphate in the cytoplasm. N-Acetylneuraminate 9-phosphate pyruvate-lyase (pyruvate-phosphorylating) (EC 2.5.1.57), encoded by Nans.
- H2O + N-Acetylneuraminate 9-Phosphate → Orthophosphate + N-Acetylneuraminate in the cytoplasm. N-Acetylneuraminate 9-phosphate phosphohydrolase (EC 3.1.3.29), encoded by Nanp or Acp5 or Acp6.
- N-Acetylneuraminate + Cytidine-5'-Triphosphate → Diphosphate + Cytidine-5'-Monophosphate-N-Acetyl-Beta-Neuraminate in the cytoplasm. CTP:N-acylneuraminate cytidylyltransferase (EC 2.7.7.43), encoded by Cmas.
- Oxygen + 2 H+ + Cytidine-5'-Monophosphate-N-Acetyl-Beta-Neuraminate + 2 Ferrocytochrome b5 → H2O + CMP-N-glycoloylneuraminate + 2 Ferricytochrome b5 in the cytoplasm. CMP-N-acetylneuraminate,ferrocytochrome-b5:oxygen oxidoreductase, encoded by Cmas.
- Cytidine-5'-Triphosphate + NeuNGc ⇌ Diphosphate + CMP-N-glycoloylneuraminate in the cytoplasm. CTP:N-glycoloylneuraminate cytidylyltransferase, encoded by Cmas.
- Oxygen + 2 H+ + N-Acetylneuraminate + 2 Ferrocytochrome b5 → H2O + 2 Ferricytochrome b5 + NeuNGc in the cytoplasm. N-acetylneuraminate,ferrocytochrome-b5:oxygen oxidoreductase, encoded by Cmas.
- 2 H2O + Chitin → 3 N-Acetyl-D-Glucosamine in the extracellular. Chitinase, extracellular, encoded by Chia1.
- N-Acetylneuraminate + Cytidine-5'-Triphosphate → Cytidine-5'-Monophosphate-N-Acetyl-Beta-Neuraminate + Diphosphate in the nucleus. CMP sialic acid synthase, nuclear (EC 2.7.7.43), encoded by Cmas.
- ATP + D-Glucosamine → ADP + H+ + D-Glucosamine-6-Phosphate in the cytoplasm. Hexokinase (D-glucosamine:ATP) (EC 2.7.1.1, 2.7.1.8), encoded by Gck or Hk2 or Hk1 or Hkdc1 or Hk3.
- Acetyl Coenzyme A + D-Glucosamine-6-Phosphate → H+ + N-Acetyl-D-Glucosamine 6-Phosphate + CoA in the cytoplasm. N acetylglucosamine 6 phosphate synthase (EC 2.3.1.4), encoded by Gnpnat1.
- N-Acetyl-D-Glucosamine 6-Phosphate ⇌ N-Acetyl-D-Glucosamine 1-Phosphate in the cytoplasm. Phosphoacetylglucosamine mutase (EC 5.4.2.3), encoded by Pgm3.
- H+ + N-Acetyl-D-Glucosamine 1-Phosphate + Uridine-5'-TrIphosphate → Diphosphate + Uridine-5'-Diphosphate-N-Acetyl-Alpha-D-Glucosamine in the cytoplasm. UDP-N-acetylglucosamine diphosphorylase (EC 2.7.7.23), encoded by Uap1 or Uap1l1.
- H2O + Uridine-5'-Diphosphate-N-Acetyl-Alpha-D-Glucosamine → H+ + Uridine Diphosphate + N-Acetyl-D-Mannosamine in the cytoplasm. UDP-N-acetyl-D-glucosamine 2-epimerase (Hydrolysis) (EC 3.2.1.183, 5.1.3.14, 5.1.3.7), encoded by Gne.
- Uridine-5'-Diphosphate-N-Acetyl-Alpha-D-Glucosamine ⇌ Uridine-5'-Diphosphate-N-Acetyl-D-Galactosamine in the cytoplasm. UDP-N-acetylglucosamine 4-epimerase (EC 5.1.3.2, 5.1.3.7), encoded by Gale.
- H2O + N-Acetyl-D-Glucosamine 6-Phosphate → D-Glucosamine-6-Phosphate + Acetate in the cytoplasm. N-acetylglucosamine-6-phosphate deacetylase (EC 3.5.1.25), encoded by Amdhd2.
- H2O + D-Glucosamine-6-Phosphate → Ammonium + D-Fructose 6-Phosphate in the cytoplasm. Glucosamine-6-phosphate deaminase (EC 3.5.99.6), encoded by Gnpda2 or Gnpda1.
- L-Glutamine + D-Fructose 6-Phosphate → L-Glutamate + D-Glucosamine-6-Phosphate in the cytoplasm. Glutamine-fructose-6-phosphate transaminase (EC 2.6.1.16), encoded by Gfpt1 or Gfpt2.
- H2O + Uridine-5'-Diphosphate-N-Acetyl-Alpha-D-Glucosamine → H+ + Uridine Diphosphate + N-Acetyl-D-Mannosamine in the endoplasmic_reticulum. UDP-N-acetyl-D-glucosamine 2-epimerase Aminosugars metabolism EC:5.1.3.14 (EC 3.2.1.183, 5.1.3.7), encoded by Gne.
- Iinosine-5'-Triphosphate + D-Glucosamine → H+ + Inosine-5'-Diphosphate + D-Glucosamine-6-Phosphate in the cytoplasm. Glycolysis / Glyconeogenesis EC:2.7.1.1, encoded by Hk1 or Hk2 or Hk3.
- Deoxyadenosine Triphosphate + D-Glucosamine → H+ + D-Glucosamine-6-Phosphate + Deoxyadenosine Diphosphate in the cytoplasm. Glycolysis / Glyconeogenesis EC:2.7.1.1, encoded by Hk1 or Hk2 or Hk3.
- H+ + NADH + Guanosine-5'-Diphosphate-4-Dehydro-6-Deoxy-Alpha-D-Mannose → NAD+ + Guanosine-5'-Diphosphate-L-Fucose in the cytoplasm. GDP-L-fucose:NADP+ 4-oxidoreductase (3,5-epimerizing) Fructose and mannose metabolism EC:1.1.1.271, encoded by Gfus.
- H2O + 2 Chitin → 3 Chitobiose in the extracellular. EC:3.2.1.14, encoded by Chit1 or Chia1.
- H+ + Uridine-5'-Diphosphate-Glucuronate → CO2 + Uridine-5'-Diphosphate-Alpha-D-Xylose in the endoplasmic_reticulum. UDP-D-Glucuronate Carboxy-Lyase (UDP-D-Xylose-Forming), encoded by Uxs1.

Genes: Gnpnat1, Pgm3, Nans, Nanp, Acp5, Acp6, Chia1, Mansc1, Chit1, Cmas, Gck, Hk2, Hk1, Hkdc1, Hk3, Gne, Gfus, Gfpt1, Gfpt2, Gale, Uap1, Uap1l1, Amdhd2, Nagk, Gnpda2, Gnpda1, Renbp, Uxs1

Subsystem: Aminosugar metabolism